AGORA2 Helicobacter pylori Hp P 4c, a genome-scale metabolic model of Helicobacter pylori Hp P 4c: subsystems with one or two reactions
Reactions are grouped by the subsystem they have in other AGORA2 strains.

- 2-Dehydro-3-deoxy-L-pentonate -> 2,5-Dioxopentanoate + H2O in the cytoplasm. 2-Dehydro-3-deoxy-L-arabinonate hydro-lyase (EC 4.2.1.43), encoded by AYS34_RS01305 or WP_000659838.1.
- L-gulono-1,4-lactone + H2O <-> L-gulonate + H+ in the cytoplasm. L-Gulono-1,4-lactone lactonohydrolase, encoded by WP_000174027.1.
Subsystem: Ascorbate and aldarate metabolism

- 2-Hydroxymuconate <-> 4-Oxalocrotonate in the cytoplasm. 4-oxalocrotonate tautomerase (EC 5.3.2.6), encoded by AYS34_RS06230.
Subsystem: Benzoate degradation

- 2-Oxoglutarate + H+ + NADH <-> 2-hydroxyglutarate + NAD+ in the cytoplasm. 2-hydroxyglutarate dehydrogenase (EC 1.1.99.2), encoded by WP_000285099.1.
Subsystem: Butanoate metabolism

- ATP + Dimethylallyl diphosphate + H+ <-> Isopentenyladenosine-5-triphosphate + Diphosphate in the cytoplasm. 2-Isopentenyl-diphosphate:ATP delta2-isopentenyltransferase, encoded by AYS34_RS07305 or WP_000636050.1.
- ADP + Dimethylallyl diphosphate + H+ <-> Isopnetenyladenosine-5-diphosphate + Diphosphate in the cytoplasm. 2-Isopentenyl-diphosphate:ADP delta2-isopentenyltransferase, encoded by WP_000636050.1 or AYS34_RS07305.
Subsystem: Zeatin biosynthesis

- 3-hydroxypropanoyl-CoA(4-) <-> H2O + acryloyl-CoA(4-) in the cytoplasm. 3-Hydroxypropionyl-CoA hydro-lyase, encoded by WP_001127475.1 or AYS34_RS05150.
Subsystem: Carbon fixation pathways in prokaryotes

- 4-hydroxybenzoate + H+ <-> CO2 + Phenol in the cytoplasm. 4 hydroxybenzoate carboxy lyase phenol forming, encoded by WP_000226165.1.
- Benzamide + H2O -> benzoate + Ammonium in the cytoplasm. Acylamide aminohydrolase (EC 3.5.1.4), encoded by AYS34_RS02565.
Subsystem: Aminobenzoate degradation

- Apigenin 7-O-beta-D-glucoside + UDP-apiose <-> Apigenin 7-O-[beta-D-apiosyl-(1->2)-beta-D-glucoside] + H+ + UDP in the cytoplasm. UDP-apiose:apigenin 7-O-beta-D-glucoside 2-O-beta-D-apiofuranosyltransferase, encoded by AYS34_RS02500.
Subsystem: Plant polysaccharide degradation

- Adenine + 5-Phospho-alpha-D-ribose 1-diphosphate -> AMP + Diphosphate in the cytoplasm. Adenine Phosphoribosyltransferase (EC 2.4.2.7, 2.4.2.8), encoded by WP_001006108.1 or AYS34_RS03820.
- Guanine + 5-Phospho-alpha-D-ribose 1-diphosphate -> GMP + Diphosphate in the cytoplasm. Guanine Phosphoribosyltransferase (EC 2.4.2.22, 2.4.2.7, 2.4.2.8), encoded by AYS34_RS04630.
Subsystem: Nucleotide salvage pathway

- Biuret + H2O <-> Allophanate + Ammonium in the cytoplasm. biuret amidohydrolase, encoded by WP_001185789.1 or AYS34_RS04935.
- Biuret + H2O + H+ <-> CO2 + Ammonium + Urea in the cytoplasm. Biuret amidohydrolase, encoded by AYS34_RS04935 or WP_001185789.1.
Subsystem: Atrazine degradation

- Benzamide [extracellular] <-> Benzamide [periplasm]. Benzamide diffusion extracellular to periplasm, no gene assigned.
Subsystem: Transport, extracellular

- (3S)-Citryl-CoA <-> Acetyl-CoA + H+ + Oxaloacetate in the cytoplasm. (3S)-citryl-CoA oxaloacetate-lyase (acetyl-CoA-forming), encoded by AYS34_RS02560 or WP_000208771.1.
Subsystem: C5-branched dibasic acid metabolism

- 2 Ferrocytochrome C + Hydrogen peroxide + 2 H+ -> 2 Ferricytochrome c + 2 H2O in the cytoplasm. Cytochrome c peroxidase (EC 1.11.1.5), encoded by WP_000881298.1.
- H2O + Diphosphate -> H+ + 2 phosphate in the cytoplasm. Inorganic Diphosphatase (EC 3.6.1.1), encoded by AYS34_RS04045 or WP_001047375.1.
Subsystem: Oxidative phosphorylation

- (R)-5-Diphosphomevalonate + ATP -> ADP + CO2 + Isopentenyl diphosphate + phosphate in the cytoplasm. Diphosphomevalonate Decarboxylase, Cytosol, encoded by WP_001896902.1.
- Farnesyl diphosphate <-> alpha-Farnesene + Diphosphate in the cytoplasm. (2E,6E)-farnesyl-diphosphate diphosphate-lyase(alpha-farnesene-forming), encoded by WP_001093958.1 or AYS34_RS04270.
Subsystem: Squalene and cholesterol synthesis

- L-Glutamyl-tRNA(Glu) + H+ + NADPH -> L-Glutamate 1-semialdehyde + NADP+ + tRNA (Glu) in the cytoplasm. glutamyl-tRNA reductase (EC 1.2.1.70), encoded by AYS34_RS02275 or WP_000418314.1.
- ATP + L-glutamate + tRNA (Glu) -> AMP + L-Glutamyl-tRNA(Glu) + Diphosphate in the cytoplasm. Glutamyl-tRNA synthetase (EC 6.1.1.17), encoded by AYS34_RS03350.
Subsystem: tRNA Charging

- glycolate + O2 -> glyoxylate + Hydrogen peroxide in the cytoplasm. Glycolate oxidase (EC 1.1.3.15), encoded by AYS34_RS03505.
- O2 + (S)-2-Hydroxy acid <-> 2-Oxocarboxylate + Hydrogen peroxide in the cytoplasm. (S)-2-Hydroxy-acid:oxygen 2-oxidoreductase, encoded by AYS34_RS03505.
Subsystem: Glyoxylate and dicarboxylate metabolism

- H2O + NAD+ + trans-Citral <-> Geranic acid + 2 H+ + NADH in the cytoplasm. geranial:NAD+ oxidoreductase, encoded by WP_000860975.1 or AYS34_RS07075.
Subsystem: Geraniol degradation

- H2O + sphingomyelin betaine -> choline phosphate(1-) + N-acylsphingosine + H+ in the cytoplasm. Sphingomyelin Phosphodiesterase (EC 3.1.4.12), encoded by WP_000733540.1 or AYS34_RS01615.
Subsystem: Sphingolipid metabolism

- H2O + selenomethionine <-> 2-Oxobutanoate + Methaneselenol + Ammonium in the cytoplasm. Cystathionine Gamma-Lyase (EC 4.4.1.1), encoded by 992102.3.341.peg.
- Selenohomocysteine + L-serine -> H2O + Selenocystathionine in the cytoplasm. Selanocystathionine Beta-Synthase (EC 4.2.1.22), encoded by AYS34_RS01630.
Subsystem: Selenoamino acid metabolism

- H2O + Indole-3-acetamide -> indole-3-acetate + Ammonium in the cytoplasm. iad[c] amidohydrolase (EC 3.5.1.4), encoded by AYS34_RS02565.
- 4-Imidazolone-5-propanoate + H2O -> N-Formimidoyl-L-glutamate + H+ in the cytoplasm. Imidazolonepropionase (EC 3.5.2.7), encoded by WP_000604431.1 or AYS34_RS00690.
Subsystem: Histidine metabolism

- L-cysteate(1-) + H+ -> CO2 + Taurine in the cytoplasm. 3-Sulfoalanine Carboxy-Lyase (EC 4.1.1.15, 4.1.1.29), encoded by AYS34_RS05510 or WP_001158543.1.
- L-arginine + Taurine <-> Ornithine + Taurocyamine in the cytoplasm. L-arginine:taurine amidinotransferase, encoded by AYS34_RS00445 or WP_001155073.1.
Subsystem: Taurine and hypotaurine metabolism

- Protein serine <-> [Protein]-D-serine in the cytoplasm. [Protein]-L-serine epimerase, encoded by WP_000690329.1 or AYS34_RS03710.
- ATP + Protein histidine -> ADP + H+ + Protein N-pros-phosphohistidine in the cytoplasm. ATP:protein-L-histidine N(pi)-phosphotransferase, encoded by WP_000404805.1 or AYS34_RS06135.
Subsystem: Histone phosphorylation

- cis-2-Methyl-5-isopropylhexa-2,5-dienal + H2O + NAD+ <-> cis-2-Methyl-5-isopropylhexa-2,5-dienoic acid + 2 H+ + NADH in the cytoplasm. cis-2-Methyl-5-isopropylhexa-2,5-dienal dehydrogenase, encoded by WP_000860975.1 or AYS34_RS07075.
- H2O + NAD+ + trans-2-Methyl-5-isopropylhexa-2,5-dienal <-> 2 H+ + NADH + trans-2-Methyl-5-isopropylhexa-2,5-dienoic acid in the cytoplasm. trans-2-Methyl-5-isopropylhexa-2,5-dienal dehydrogenase, encoded by WP_000860975.1 or AYS34_RS07075.
Subsystem: Limonene and pinene degradation

- 2-Methylnaphthalene + Fumarate -> Naphthyl-2-methyl-succinic acid in the cytoplasm. Spore photoproduct lyase (EC 4.1.99.-), encoded by WP_000601460.1.
Subsystem: Naphthalene degradation

- (Z)-Phenylacetaldehyde oxime <-> Benzyl cyanide + H2O in the cytoplasm. (Z)-phenylacetaldehyde-oxime hydro-lyase, encoded by AYS34_RS06315 or WP_000918022.1.
Subsystem: Cyanoamino acid metabolism

- 2 Sucrose <-> 1F-beta-D-Fructosylsucrose + D-glucose in the cytoplasm. Sucrose:sucrose 1F-beta-D-fructosyltransferase, encoded by WP_000559392.1.
Subsystem: Starch and sucrose metabolism

- S-Adenosyl-L-methionine + Phospholipid olefinic fatty acid <-> S-Adenosyl-L-homocysteine + H+ + Phospholipid methylene fatty acid in the cytoplasm. S-Adenosyl-L-methionine:unsaturated-phospholipid methyltransferase, encoded by AYS34_RS00385.
Subsystem: Isoquinoline alkaloid biosynthesis

- H2O + Peptide-L-methionine + Oxidized thioredoxin <-> Peptide-L-methionine (R)-S-oxide + Reduced thioredoxin in the cytoplasm. Peptide-methionine thioredoxin-disulfide S-oxidoreductase, encoded by WP_000866569.1 or AYS34_RS02200.
Subsystem: Others

- Isocitrate + NADP+ <-> oxalatosuccinate(3-) + H+ + NADPH in the cytoplasm. Isocitrate:NADP+ Oxidoreductase (Decarboxylating) Ec:1.1.1.42, encoded by AYS34_RS01225.
- oxalatosuccinate(3-) + H+ -> 2-Oxoglutarate + CO2 in the cytoplasm. Oxalosuccinate:NADP+ Oxidoreductase (Decarboxylating) Ec:1.1.1.42, encoded by AYS34_RS01225.
Subsystem: Unassigned

- NAD+ + 5beta-cholestane-3alpha,7alpha,26-triol <-> H+ + NADH + 3alpha,7alpha-dihydroxy-5beta-cholestan-26-al in the cytoplasm. Alcohol Dehydrogenase Bile Acid Biosynthesis, encoded by AYS34_RS00700 or AYS34_RS05130.
Subsystem: Bile acid synthesis